# Nucleotide metabolism - Pantoea piersonii
KEGG pathway kpie01232
Organism: Pantoea piersonii (Prokaryotes > Bacteria > Enterobacteria > Pantoea)
Projected from a reference pathway through KEGG orthologs, so not all of it need apply to this organism.
Class: Pathway map

## Deoxyribonucleotide biosynthesis, ADP/GDP/CDP/UDP => dATP/dGTP/dCTP/dUTP (module M00053, complete in this genome)
Step 1: ADP => dADP. dADP + Thioredoxin disulfide + H2O <=> Thioredoxin + ADP (R02017, EC 1.17.4.1). Catalysed by ribonucleoside-diphosphate reductase alpha chain: nrdE (N5580_03965), nrdA (N5580_05550); ribonucleoside-diphosphate reductase beta chain: nrdF (N5580_03960), nrdB (N5580_05545).
Step 2: dADP <=> dATP. ATP + dADP <=> ADP + dATP (R01137, EC 2.7.4.6). Catalysed by nucleoside-diphosphate kinase: ndk (N5580_04395).
Step 3: New starting compound: GDP => dGDP. dGDP + Thioredoxin disulfide + H2O <=> GDP + Thioredoxin (R02019, EC 1.17.4.1). Catalysed by ribonucleoside-diphosphate reductase alpha chain: nrdE, nrdA; ribonucleoside-diphosphate reductase beta chain: nrdF, nrdB.
Step 4: dGDP <=> dGTP. ATP + dGDP <=> ADP + dGTP (R01857, EC 2.7.4.6). Catalysed by nucleoside-diphosphate kinase: ndk.
Step 5: New starting compound: CDP => dCDP. dCDP + Thioredoxin disulfide + H2O <=> Thioredoxin + CDP (R02024, EC 1.17.4.1). Catalysed by ribonucleoside-diphosphate reductase alpha chain: nrdE, nrdA; ribonucleoside-diphosphate reductase beta chain: nrdF, nrdB.
Step 6: dCDP <=> dCTP. ATP + dCDP <=> ADP + dCTP (R02326, EC 2.7.4.6). Catalysed by nucleoside-diphosphate kinase: ndk.
Step 7: New starting compound: UDP <=> dUDP. dUDP + Thioredoxin disulfide + H2O <=> Thioredoxin + UDP (R02018, EC 1.17.4.1). Catalysed by ribonucleoside-diphosphate reductase alpha chain: nrdE, nrdA; ribonucleoside-diphosphate reductase beta chain: nrdF, nrdB.
Step 8: dUDP <=> dUTP. ATP + dUDP <=> ADP + dUTP (R02331, EC 2.7.4.6). Catalysed by nucleoside-diphosphate kinase: ndk.

## Pyrimidine deoxyribonucleotide biosynthesis, UDP => dTTP (module M00938, complete in this genome)
Step 1: UDP <=> dUDP. Reaction R02018 (nrdE, nrdA, nrdF, nrdB), as in step 7 of module M00053.
Step 2: dUDP <=> dUTP. Reaction R02331 (ndk), as in step 8 of module M00053.
Step 3: dUTP => dUMP. dUTP + H2O <=> dUMP + Diphosphate (R02100, EC 3.6.1.23). Catalysed by dUTP diphosphatase: dut (N5580_17955).
Step 4: dUMP => dTMP. dUMP + 5,10-Methylenetetrahydrofolate <=> Dihydrofolate + dTMP (R02101, EC 2.1.1.45). Catalysed by thymidylate synthase: thyA (N5580_14405).
Step 5: dTMP => dTDP. ATP + dTMP <=> ADP + dTDP (R02094, EC 2.7.4.9). Catalysed by dTMP kinase: tmk (N5580_10830).
Step 6: dTDP <=> dTTP. ATP + dTDP <=> ADP + dTTP (R02093, EC 2.7.4.6). Catalysed by nucleoside-diphosphate kinase: ndk.

## Guanine ribonucleotide biosynthesis, IMP => GDP,GTP (module M00050, complete in this genome)
Step 1: IMP => Xanthosine 5'-phosphate. IMP + NAD+ + H2O <=> Xanthosine 5'-phosphate + NADH + H+ (R01130, EC 1.1.1.205). Catalysed by IMP dehydrogenase: guaB (N5580_04465).
Step 2: Xanthosine 5'-phosphate => GMP. ATP + Xanthosine 5'-phosphate + Ammonia <=> AMP + Diphosphate + GMP (R01230, EC 6.3.5.2). Catalysed by GMP synthase (glutamine-hydrolysing): guaA (N5580_04470), N5580_10280. Alternatively: ATP + Xanthosine 5'-phosphate + L-Glutamine + H2O <=> AMP + Diphosphate + GMP + L-Glutamate (R01231, EC 6.3.5.2). Catalysed by GMP synthase (glutamine-hydrolysing): guaA, N5580_10280.
Step 3: GMP <=> GDP. ATP + GMP <=> ADP + GDP (R00332, EC 2.7.4.8). Catalysed by guanylate kinase: gmk (N5580_18025).
Step 4: GDP <=> GTP. ATP + GDP <=> ADP + GTP (R00330, EC 2.7.4.6). Catalysed by nucleoside-diphosphate kinase: ndk.

## Pyrimidine ribonucleotide biosynthesis, UMP => UDP/UTP,CDP/CTP (module M00052, complete in this genome)
Step 1: UMP <=> UDP. ATP + UMP <=> ADP + UDP (R00158, EC 2.7.4.22). Catalysed by uridylate kinase: pyrH (N5580_14820).
Step 2: UDP <=> UTP. ATP + UDP <=> ADP + UTP (R00156, EC 2.7.4.6). Catalysed by nucleoside-diphosphate kinase: ndk.
Step 3: UTP => CTP. ATP + UTP + Ammonia <=> ADP + Orthophosphate + CTP (R00571, EC 6.3.4.2). Catalysed by CTP synthase: pyrG (N5580_03575). Alternatively: ATP + UTP + L-Glutamine + H2O <=> ADP + Orthophosphate + CTP + L-Glutamate (R00573, EC 6.3.4.2). Catalysed by CTP synthase: pyrG.
Step 4: CTP <=> CDP. ATP + CDP <=> ADP + CTP (R00570, EC 2.7.4.6). Catalysed by nucleoside-diphosphate kinase: ndk.

## Adenine ribonucleotide degradation, AMP => Urate (module M00958, complete in this genome)
Step 1: AMP => IMP. Reaction R00181. No gene is listed for this step.
Step 2: IMP => Inosine. IMP + H2O <=> Inosine + Orthophosphate (R01126, EC 3.1.3.5, 3.1.3.-). Catalysed by 5'-nucleotidase: N5580_12605; 5'/3'-nucleotidase: surE (N5580_03665); 5'-nucleotidase / UDP-sugar diphosphatase: ushA (N5580_13460); GMP/IMP 5'-nucleotidase: yrfG (N5580_01190).
Step 3: From the substrate of step 1: AMP => Adenosine. AMP + H2O <=> Adenosine + Orthophosphate (R00183, EC 3.1.3.5). Catalysed by 5'-nucleotidase: N5580_12605; 5'/3'-nucleotidase: surE; 5'-nucleotidase / UDP-sugar diphosphatase: ushA.
Step 4: Adenosine => Inosine. Adenosine + H2O <=> Inosine + Ammonia (R01560, EC 3.5.4.4). Catalysed by adenosine deaminase: add (N5580_09480); purine-nucleoside/S-methyl-5'-thioadenosine phosphorylase / adenosine deaminase: yfiH (N5580_03865).
Step 5: Inosine <=> Hypoxanthine. Inosine + Orthophosphate <=> Hypoxanthine + alpha-D-Ribose 1-phosphate (R01863, EC 2.4.2.1). Catalysed by purine-nucleoside phosphorylase: deoD (N5580_02905); purine-nucleoside/S-methyl-5'-thioadenosine phosphorylase / adenosine deaminase: yfiH; purine/pyrimidine-nucleoside phosphorylase: ppnP (N5580_13925).
Step 6: Hypoxanthine => Xanthine. Hypoxanthine + NAD+ + H2O <=> Xanthine + NADH + H+ (R01768, EC 1.17.1.4). Catalysed by xanthine dehydrogenase YagR molybdenum-binding subunit: N5580_21360; xanthine dehydrogenase YagS FAD-binding subunit: N5580_21355; xanthine dehydrogenase YagT iron-sulfur-binding subunit: N5580_21350.
Step 7: Xanthine => Urate. Xanthine + NAD+ + H2O <=> Urate + NADH + H+ (R02103, EC 1.17.1.4). Catalysed by xanthine dehydrogenase YagR molybdenum-binding subunit: N5580_21360; xanthine dehydrogenase YagS FAD-binding subunit: N5580_21355; xanthine dehydrogenase YagT iron-sulfur-binding subunit: N5580_21350.

## Adenine ribonucleotide biosynthesis, IMP => ADP,ATP (module M00049, complete in this genome)
Step 1: IMP => N6-(1,2-Dicarboxyethyl)-AMP. GTP + IMP + L-Aspartate <=> GDP + Orthophosphate + N6-(1,2-Dicarboxyethyl)-AMP (R01135, EC 6.3.4.4). Catalysed by adenylosuccinate synthase: N5580_01965.
Step 2: N6-(1,2-Dicarboxyethyl)-AMP => AMP. N6-(1,2-Dicarboxyethyl)-AMP <=> Fumarate + AMP (R01083, EC 4.3.2.2). Catalysed by adenylosuccinate lyase: purB (N5580_10635).
Step 3: AMP <=> ADP. ATP + AMP <=> 2 ADP (R00127, EC 2.7.4.3). Catalysed by adenylate kinase: adk (N5580_13480).
Step 4: ADP <=> ATP. ATP + NDP <=> ADP + Nucleoside triphosphate (R00331, EC 2.7.4.6). Catalysed by nucleoside-diphosphate kinase: ndk.

## Guanine ribonucleotide degradation, GMP => Urate (module M00959, complete in this genome)
Step 1: GMP => Guanosine. GMP + H2O <=> Guanosine + Orthophosphate (R01227, EC 3.1.3.5, 3.1.3.-). Catalysed by 5'-nucleotidase: N5580_12605; 5'/3'-nucleotidase: surE; 5'-nucleotidase / UDP-sugar diphosphatase: ushA; GMP/IMP 5'-nucleotidase: yrfG.
Step 2: Guanosine <=> Guanine. Guanosine + Orthophosphate <=> Guanine + alpha-D-Ribose 1-phosphate (R02147, EC 2.4.2.1). Catalysed by purine-nucleoside phosphorylase: deoD; purine-nucleoside/S-methyl-5'-thioadenosine phosphorylase / adenosine deaminase: yfiH; purine/pyrimidine-nucleoside phosphorylase: ppnP.
Step 3: Guanine => Xanthine. Guanine + H2O <=> Xanthine + Ammonia (R01676, EC 3.5.4.3). Catalysed by guanine deaminase: guaD (N5580_09070).
Step 4: Xanthine => Urate. Reaction R02103 (N5580_21360, N5580_21355, N5580_21350), as in step 7 of module M00958.

## Further reactions
* AMP => Adenine. AMP + H2O <=> Adenine + D-Ribose 5-phosphate (R00182, EC 3.2.2.4). Catalysed by AMP nucleosidase: N5580_06745; pyrimidine/purine-5'-nucleotide nucleosidase: ppnN (N5580_14285).
* Adenine <=> AMP. AMP + Diphosphate <=> Adenine + 5-Phospho-alpha-D-ribose 1-diphosphate (R00190, EC 2.4.2.7). Catalysed by adenine phosphoribosyltransferase: apt (N5580_13515).
* Hypoxanthine => IMP. IMP + Diphosphate <=> Hypoxanthine + 5-Phospho-alpha-D-ribose 1-diphosphate (R01132, EC 2.4.2.8). Catalysed by hypoxanthine phosphoribosyltransferase: hpt (N5580_14980).
* GMP => IMP. IMP + Ammonia + NADP+ <=> GMP + NADPH + H+ (R01134, EC 1.7.1.7). Catalysed by GMP reductase: N5580_15155.
* dGTP => Deoxyguanosine. dGTP + H2O <=> Deoxyguanosine + Triphosphate (R01856, EC 3.1.5.1). Catalysed by dGTPase: dgt (N5580_14865).
* dGMP => Deoxyguanosine. dGMP + H2O <=> Deoxyguanosine + Orthophosphate (R01968, EC 3.1.3.5, 3.1.3.89). Catalysed by 5'-nucleotidase: N5580_12605; 5'/3'-nucleotidase: surE; 5'-deoxynucleotidase: yfbR (N5580_05440); 5'-nucleotidase / UDP-sugar diphosphatase: ushA.
* Deoxyguanosine <=> Guanine. Deoxyguanosine + Orthophosphate <=> Guanine + 2-Deoxy-D-ribose 1-phosphate (R01969, EC 2.4.2.1). Catalysed by purine-nucleoside phosphorylase: deoD.
* Guanine => GMP. GMP + Diphosphate <=> Guanine + 5-Phospho-alpha-D-ribose 1-diphosphate (R01229, EC 2.4.2.22, 2.4.2.8). Catalysed by hypoxanthine phosphoribosyltransferase: hpt; xanthine phosphoribosyltransferase: gpt (N5580_14200).
* dGMP <=> dGDP. ATP + dGMP <=> ADP + dGDP (R02090, EC 2.7.4.8). Catalysed by guanylate kinase: gmk.
* CMP => Cytosine. CMP + H2O <=> Cytosine + D-Ribose 5-phosphate (R00510, EC 3.2.2.10). Catalysed by pyrimidine/purine-5'-nucleotide nucleosidase: ppnN.
* Uracil => UMP. UMP + Diphosphate <=> Uracil + 5-Phospho-alpha-D-ribose 1-diphosphate (R00966, EC 2.4.2.9). Catalysed by uracil phosphoribosyltransferase: upp (N5580_04545).
* UMP => Uridine. UMP + H2O <=> Uridine + Orthophosphate (R00963, EC 3.1.3.5, 3.1.3.-). Catalysed by 5'-nucleotidase: N5580_12605; 5'/3'-nucleotidase: surE; pyrimidine 5'-nucleotidase: yjjG (N5580_15595); 5'-nucleotidase / UDP-sugar diphosphatase: ushA.
* Uridine => UMP. ATP + Uridine <=> ADP + UMP (R00964, EC 2.7.1.48). Catalysed by uridine kinase: udk (N5580_06050).
* UMP => Uracil. UMP + H2O <=> Uracil + D-Ribose 5-phosphate (R12955, EC 3.2.2.10). Catalysed by pyrimidine/purine-5'-nucleotide nucleosidase: ppnN.
* Uridine => UMP. GTP + Uridine <=> GDP + UMP (R00968, EC 2.7.1.48). Catalysed by uridine kinase: udk.
* Uridine <=> Uracil. Uridine + Orthophosphate <=> Uracil + alpha-D-Ribose 1-phosphate (R01876, EC 2.4.2.2, 2.4.2.3). Catalysed by uridine phosphorylase: udp (N5580_17270); purine/pyrimidine-nucleoside phosphorylase: ppnP.
* CMP => Cytidine. CMP + H2O <=> Cytidine + Orthophosphate (R00511, EC 3.1.3.5, 3.1.3.-). Catalysed by 5'-nucleotidase: N5580_12605; 5'/3'-nucleotidase: surE; pyrimidine 5'-nucleotidase: yjjG; 5'-nucleotidase / UDP-sugar diphosphatase: ushA.
* Cytidine => CMP. ATP + Cytidine <=> ADP + CMP (R00513, EC 2.7.1.48). Catalysed by uridine kinase: udk.
* CMP <=> CDP. ATP + CMP <=> ADP + CDP (R00512, EC 2.7.4.25). Catalysed by CMP/dCMP kinase: cmk (N5580_11550).
* Cytidine => CMP. GTP + Cytidine <=> GDP + CMP (R00517, EC 2.7.1.48). Catalysed by uridine kinase: udk.
* Cytidine => Uridine. Cytidine + H2O <=> Uridine + Ammonia (R01878, EC 3.5.4.5). Catalysed by cytidine deaminase: cdd (N5580_05850).
* Cytidine <=> Cytosine. Cytidine + Orthophosphate <=> Cytosine + alpha-D-Ribose 1-phosphate (R02296, EC 2.4.2.2). Catalysed by purine/pyrimidine-nucleoside phosphorylase: ppnP.
* dUMP => dUDP. ATP + dUMP <=> ADP + dUDP (R02098, EC 2.7.4.9). Catalysed by dTMP kinase: tmk.
* dUMP => Deoxyuridine. dUMP + H2O <=> Deoxyuridine + Orthophosphate (R02102, EC 3.1.3.5, 3.1.3.89, 3.1.3.-). Catalysed by 5'-nucleotidase: N5580_12605; 5'/3'-nucleotidase: surE; 5'-deoxynucleotidase: yfbR; pyrimidine 5'-nucleotidase: yjjG; 5'-nucleotidase / UDP-sugar diphosphatase: ushA.
* Deoxyuridine => dUMP. ATP + Deoxyuridine <=> ADP + dUMP (R02099, EC 2.7.1.21). Catalysed by thymidine kinase: tdk (N5580_07850).
* dCMP => Deoxycytidine. dCMP + H2O <=> Deoxycytidine + Orthophosphate (R01664, EC 3.1.3.5, 3.1.3.89, 3.1.3.-). Catalysed by 5'-nucleotidase: N5580_12605; 5'/3'-nucleotidase: surE; 5'-deoxynucleotidase: yfbR; pyrimidine 5'-nucleotidase: yjjG; 5'-nucleotidase / UDP-sugar diphosphatase: ushA.
* dCMP <=> dCDP. ATP + dCMP <=> ADP + dCDP (R01665, EC 2.7.4.25). Catalysed by CMP/dCMP kinase: cmk.
* Deoxycytidine => Deoxyuridine. Deoxycytidine + H2O <=> Deoxyuridine + Ammonia (R02485, EC 3.5.4.5). Catalysed by cytidine deaminase: cdd.
* dCTP => dUTP. dCTP + H2O <=> dUTP + Ammonia (R02325, EC 3.5.4.13). Catalysed by dCTP deaminase: dcd (N5580_06055).
* dTMP => Thymidine. dTMP + H2O <=> Thymidine + Orthophosphate (R01569, EC 3.1.3.5, 3.1.3.89, 3.1.3.-). Catalysed by 5'-nucleotidase: N5580_12605; 5'/3'-nucleotidase: surE; 5'-deoxynucleotidase: yfbR; pyrimidine 5'-nucleotidase: yjjG; 5'-nucleotidase / UDP-sugar diphosphatase: ushA.
* Thymidine => dTMP. ATP + Thymidine <=> ADP + dTMP (R01567, EC 2.7.1.21). Catalysed by thymidine kinase: tdk.
* dTMP => Thymine. dTMP + H2O <=> Thymine + 2-Deoxy-D-ribose 1-phosphate (R12956, EC 3.2.2.10). Catalysed by pyrimidine/purine-5'-nucleotide nucleosidase: ppnN.
* Thymidine <=> Thymine. Thymidine + Orthophosphate <=> Thymine + 2-Deoxy-D-ribose 1-phosphate (R01570, EC 2.4.2.2, 2.4.2.4). Catalysed by thymidine phosphorylase: deoA (N5580_02895); purine/pyrimidine-nucleoside phosphorylase: ppnP.
* dTTP => dTMP. dTTP + H2O <=> dTMP + Diphosphate (R11323, EC 3.6.1.9, 3.6.1.-). Catalysed by nucleoside triphosphate diphosphatase: mazG (N5580_03570); nucleoside triphosphate pyrophosphatase: N5580_01800.
* Inosine <=> IMP. ATP + Inosine <=> ADP + IMP (R01131, EC 2.7.1.73). Catalysed by inosine kinase: N5580_13470.
* Adenosine <=> Adenine. Adenosine + Orthophosphate <=> Adenine + alpha-D-Ribose 1-phosphate (R01561, EC 2.4.2.1). Catalysed by purine-nucleoside phosphorylase: deoD; purine-nucleoside/S-methyl-5'-thioadenosine phosphorylase / adenosine deaminase: yfiH; purine/pyrimidine-nucleoside phosphorylase: ppnP.
* Xanthine => Xanthosine 5'-phosphate. Xanthosine 5'-phosphate + Diphosphate <=> Xanthine + 5-Phospho-alpha-D-ribose 1-diphosphate (R02142, EC 2.4.2.22, 2.4.2.8). Catalysed by hypoxanthine phosphoribosyltransferase: hpt; xanthine phosphoribosyltransferase: gpt.
* Xanthosine 5'-phosphate => Xanthosine. Xanthosine 5'-phosphate + H2O <=> Xanthosine + Orthophosphate (R02719, EC 3.1.3.5). Catalysed by 5'-nucleotidase: N5580_12605; 5'/3'-nucleotidase: surE; 5'-nucleotidase / UDP-sugar diphosphatase: ushA.
* Xanthosine <=> Xanthine. Xanthosine + Orthophosphate <=> Xanthine + alpha-D-Ribose 1-phosphate (R02297, EC 2.4.2.1). Catalysed by purine-nucleoside phosphorylase: deoD; purine/pyrimidine-nucleoside phosphorylase: ppnP.
* ATP => AMP. ATP + H2O <=> AMP + Diphosphate (R00087, EC 3.6.1.9). Catalysed by nucleoside triphosphate diphosphatase: mazG.
* ATP => dATP. ATP + Formate <=> dATP + CO2 + H2O (R11634, EC 1.1.98.6). Catalysed by ribonucleoside-triphosphate reductase (formate): nrdD (N5580_15980).
* GTP => GMP. GTP + H2O <=> GMP + Diphosphate (R00426, EC 3.6.1.9). Catalysed by nucleoside triphosphate diphosphatase: mazG.
* GTP => dGTP. GTP + Formate <=> dGTP + CO2 + H2O (R11633, EC 1.1.98.6). Catalysed by ribonucleoside-triphosphate reductase (formate): nrdD.
* UTP => UMP. UTP + H2O <=> UMP + Diphosphate (R00662, EC 3.6.1.9, 3.6.1.-). Catalysed by nucleoside triphosphate diphosphatase: mazG; nucleoside triphosphate pyrophosphatase: N5580_01800; UTP pyrophosphatase: N5580_02305.
* UTP => dUTP. UTP + Formate <=> dUTP + CO2 + H2O (R11635, EC 1.1.98.6). Catalysed by ribonucleoside-triphosphate reductase (formate): nrdD.
* CTP => CMP. CTP + H2O <=> CMP + Diphosphate (R00515, EC 3.6.1.9, 3.6.1.-). Catalysed by nucleoside triphosphate diphosphatase: mazG; nucleoside triphosphate pyrophosphatase: N5580_01800.
* CTP => dCTP. CTP + Formate <=> dCTP + CO2 + H2O (R11636, EC 1.1.98.6). Catalysed by ribonucleoside-triphosphate reductase (formate): nrdD.
* Guanosine <=> GMP. ATP + Guanosine <=> ADP + GMP (R01228, EC 2.7.1.73). Catalysed by inosine kinase: N5580_13470.
* XTP => Xanthosine 5'-phosphate. XTP + H2O <=> Xanthosine 5'-phosphate + Diphosphate (R02720, EC 3.6.1.66). Catalysed by XTP/dITP diphosphohydrolase: N5580_03185, N5580_19235.
* dIDP <=> dITP. ATP + dIDP <=> ADP + dITP (R03530, EC 2.7.4.6). Catalysed by nucleoside-diphosphate kinase: ndk.
* dITP => 2'-Deoxyinosine 5'-phosphate. dITP + H2O <=> 2'-Deoxyinosine 5'-phosphate + Diphosphate (R03531, EC 3.6.1.66). Catalysed by XTP/dITP diphosphohydrolase: N5580_03185, N5580_19235.
* 2'-Deoxyinosine 5'-phosphate => Deoxyinosine. 2'-Deoxyinosine 5'-phosphate + H2O <=> Deoxyinosine + Orthophosphate (R12958, EC 3.1.3.5, 3.1.3.89). Catalysed by 5'-nucleotidase: N5580_12605; 5'/3'-nucleotidase: surE; 5'-deoxynucleotidase: yfbR; 5'-nucleotidase / UDP-sugar diphosphatase: ushA.
* Deoxyinosine <=> Hypoxanthine. Deoxyinosine + Orthophosphate <=> Hypoxanthine + 2-Deoxy-D-ribose 1-phosphate (R02748, EC 2.4.2.1). Catalysed by purine-nucleoside phosphorylase: deoD.
* XTP => XDP. XTP + H2O <=> XDP + Orthophosphate (R12589, EC 3.6.1.73). Catalysed by inosine/xanthosine triphosphatase: yjjX (N5580_15540).
* ITP => IDP. ITP + H2O <=> IDP + Orthophosphate (R00719, EC 3.6.1.73). Catalysed by inosine/xanthosine triphosphatase: yjjX.
* IDP <=> ITP. ATP + IDP <=> ADP + ITP (R00722, EC 2.7.4.6). Catalysed by nucleoside-diphosphate kinase: ndk.
* dAMP <=> dADP. ATP + dAMP <=> ADP + dADP (R01547, EC 2.7.4.3). Catalysed by adenylate kinase: adk.
* dAMP => Deoxyadenosine. dAMP + H2O <=> Deoxyadenosine + Orthophosphate (R02088, EC 3.1.3.5, 3.1.3.89). Catalysed by 5'-nucleotidase: N5580_12605; 5'/3'-nucleotidase: surE; 5'-deoxynucleotidase: yfbR; 5'-nucleotidase / UDP-sugar diphosphatase: ushA.
* Deoxyadenosine => Deoxyinosine. Deoxyadenosine + H2O <=> Deoxyinosine + Ammonia (R02556, EC 3.5.4.4). Catalysed by adenosine deaminase: add.
* Deoxyadenosine <=> Adenine. Deoxyadenosine + Orthophosphate <=> Adenine + 2-Deoxy-D-ribose 1-phosphate (R02557, EC 2.4.2.1). Catalysed by purine-nucleoside phosphorylase: deoD.

## Modules complete in this genome
* Adenine ribonucleotide biosynthesis, IMP => ADP,ATP (M00049)
* Guanine ribonucleotide biosynthesis, IMP => GDP,GTP (M00050)
* Pyrimidine ribonucleotide biosynthesis, UMP => UDP/UTP,CDP/CTP (M00052)
* Deoxyribonucleotide biosynthesis, ADP/GDP/CDP/UDP => dATP/dGTP/dCTP/dUTP (M00053)
* Pyrimidine deoxyribonucleotide biosynthesis, UDP => dTTP (M00938)
* Guanine ribonucleotide degradation, GMP => Urate (M00959)
* Adenine ribonucleotide degradation, AMP => Urate (M00958)
